One subsystem of 46503.2312 (emmamglass/PATHGENN), a genome-scale metabolic model of Parabacteroides merdae: 3 reactions and 2 genes.
The model file names no subsystems; reactions are grouped by the subsystem or pathway that their identifiers have in BiGG, VMH, KEGG or MetaCyc, so a group may be only a fragment of its pathway.
The model names genes by KEGG entries, such as pdi:BDI_1668. These are probably homologs, not this organism's own genes.

reaction | equation | compartment | EC | gene rule | PMID
1-deoxy-1-imino-D-erythrose 4-phosphate synthase | Aminofructose 6-phosphate + ribose-5-phosphate <=> Iminoerythrose 4-phosphate + Sedoheptulose7-phosphate | cytosol | 2.2.1.1 | pdi:BDI_1668 | -
carbamoyl-phosphate:ansamitocinoside-P-3 carbamoyltransferase | AGP-3 + Carbamoylphosphate <=> 4''-O-Carbamoyl ansamitocinoside P-3 + Phosphate | cytosol | 2.1.3.- | scb:SCAB_84021 | -
carbamoyl-phosphate:20-O-methyl-19-chloroproansamitocin carbamoyltransferase | 20-O-methyl-19-chloroproansamitocin + Carbamoylphosphate <=> N-desmethyl-4,5-desepoxy-maytansinol + Phosphate | cytosol | 2.1.3.- | scb:SCAB_84021 | -

Genes: pdi:BDI_1668, scb:SCAB_84021

Subsystem: Biosynthesis of ansamycins